AGORA2 Salmonella enterica subsp enterica serovar Newport str Shandong 3: Squalene and cholesterol synthesis
Organism: Salmonella enterica subsp enterica serovar Newport str Shandong 3
4 reactions and 7 genes.

- (R)-5-Diphosphomevalonate + ATP → ADP + Carbon dioxide + Isopentenyl diphosphate + hydrogenphosphate in the cytosol. Diphosphomevalonate Decarboxylase, Cytosol, encoded by WP_000137628.1.
- Isopentenyl diphosphate ⇌ Dimethylallyl diphosphate in the cytosol. Isopentenyl-Diphosphate D-Isomerase (EC 5.3.3.2), encoded by WP_000133994.1 or G207_RS32240.
- Farnesyl diphosphate ⇌ alpha-Farnesene + Diphosphate in the cytosol. (2E,6E)-farnesyl-diphosphate diphosphate-lyase(alpha-farnesene-forming), encoded by WP_000918456.1 or G207_RS38380.
- ATP + (R)-mevalonate → (R)-5-phosphonatomevalonate(3-) + ADP + proton in the cytosol. Mevalonate Kinase (ATP) Cytosol, encoded by WP_001219276.1 or G207_RS43270.

Genes: WP_000137628.1, WP_000918456.1, G207_RS38380, WP_000133994.1, G207_RS32240, WP_001219276.1, G207_RS43270